A KEGG organism pathway
Organism: Granulibacter bethesdensis CGDNIH2 (Prokaryotes > Bacteria > Alphaproteobacteria > Granulibacter)
Genes are placed on KEGG's reference pathway by orthology. The organism may not use every step.
Only part of this genome's gene assignments is listed here.

## Reactions
  L-Aspartate => 4-Phospho-L-aspartate. ATP + L-Aspartate <=> ADP + 4-Phospho-L-aspartate (R00480, EC 2.7.2.4). Catalysed by aspartate kinase: GbCGDNIH2_0600.
  Sulfate => Adenylyl sulfate. ATP + Sulfate <=> Diphosphate + Adenylyl sulfate (R00529, EC 2.7.7.4). Catalysed by bifunctional enzyme CysN/CysC: GbCGDNIH2_2160; sulfate adenylyltransferase subunit 2: GbCGDNIH2_1847.
  Pyruvate + L-Aspartate 4-semialdehyde => (2S,4S)-4-Hydroxy-2,3,4,5-tetrahydrodipicolinate. L-Aspartate 4-semialdehyde + Pyruvate <=> (2S,4S)-4-Hydroxy-2,3,4,5-tetrahydrodipicolinate + H2O (R10147, EC 4.3.3.7). Catalysed by 4-hydroxy-tetrahydrodipicolinate synthase: GbCGDNIH2_1195.
  (2S,4S)-4-Hydroxy-2,3,4,5-tetrahydrodipicolinate => 2,3,4,5-Tetrahydrodipicolinate. 2,3,4,5-Tetrahydrodipicolinate + NAD+ + H2O <=> (2S,4S)-4-Hydroxy-2,3,4,5-tetrahydrodipicolinate + NADH + H+ (R04198, EC 1.17.1.8). Catalysed by 4-hydroxy-tetrahydrodipicolinate reductase: GbCGDNIH2_2408.
  (2S,4S)-4-Hydroxy-2,3,4,5-tetrahydrodipicolinate => 2,3,4,5-Tetrahydrodipicolinate. 2,3,4,5-Tetrahydrodipicolinate + NADP+ + H2O <=> (2S,4S)-4-Hydroxy-2,3,4,5-tetrahydrodipicolinate + NADPH + H+ (R04199, EC 1.17.1.8). Catalysed by 4-hydroxy-tetrahydrodipicolinate reductase: GbCGDNIH2_2408.

## Other genes on the map
  GbCGDNIH2_2081: Aspartate-semialdehyde dehydrogenase [K00133; EC 1.2.1.11]

The pathway described above: Monobactam biosynthesis - Granulibacter bethesdensis CGDNIH2
KEGG pathway gbh00261
Class: Metabolism > Biosynthesis of other secondary metabolites
